Taurine and hypotaurine metabolism - Pteropus vampyrus (Indian flying fox)
KEGG pathway pgig00430
Organism: Pteropus vampyrus (Indian flying fox) (Eukaryotes > Animals > Mammals > Chiroptera)
Derived from the reference map by orthology, which does not show that the pathway is active here.
Class: Metabolism > Metabolism of other amino acids

Reactions
- L-Cysteine => 3-Sulfino-L-alanine. L-Cysteine + Oxygen <=> 3-Sulfino-L-alanine (R00893, EC 1.13.11.20). Catalysed by cysteine dioxygenase: CDO1 (120590845).
- L-Cysteate => Taurine. L-Cysteate <=> Taurine + CO2 (R01682, EC 4.1.1.15, 4.1.1.29). Catalysed by glutamate decarboxylase: GAD1 (120597210), GAD2 (120614689); sulfinoalanine decarboxylase / aspartate 1-decarboxylase: GADL1 (120586803), CSAD (120602253).
- Taurine => 5-L-Glutamyl-taurine. (5-L-Glutamyl)-peptide + Taurine <=> Peptide + 5-L-Glutamyl-taurine (R01687, EC 2.3.2.2). Catalysed by gamma-glutamyltranspeptidase / glutathione hydrolase: GGT7 (120603581), GGT6 (120621099); gamma-glutamyltranspeptidase / glutathione hydrolase / leukotriene-C4 hydrolase: GGT5 (120590078), GGT1 (120590079).
- Taurine => Taurocholate. Choloyl-CoA + Taurine <=> CoA + Taurocholate (R03720, EC 2.3.1.65). Catalysed by bile acid-CoA:amino acid N-acyltransferase: 120597018.
- 3-Sulfino-L-alanine => Hypotaurine. 3-Sulfino-L-alanine <=> Hypotaurine + CO2 (R02466, EC 4.1.1.15, 4.1.1.29). Catalysed by glutamate decarboxylase: GAD1, GAD2; sulfinoalanine decarboxylase / aspartate 1-decarboxylase: GADL1, CSAD.
- Hypotaurine => Taurine. Hypotaurine + NADPH + H+ + Oxygen <=> Taurine + NADP+ + H2O (R12959, EC 1.8.1.-). Catalysed by dimethylaniline monooxygenase (N-oxide forming) / hypotaurine monooxygenase: FMO5 (120585134), 120617491, 120617496, FMO2 (120617736), 120617737.
- Cysteamine => Hypotaurine. Cysteamine + Oxygen <=> Hypotaurine (R02467, EC 1.13.11.19). Catalysed by cysteamine dioxygenase: ADO (120609414).
